GCA_000165735.1 (dienerlab/2026_strain_course): L-leucine biosynthesis
Organism: an organism or community that the file does not name
3 reactions.

reaction | equation | compartment | EC | gene rule | PMID
L-Leucine:2-oxoglutarate aminotransferase | 2-Oxoglutarate + L-Leucine ⇌ L-Glutamate + 4MOP | cytosol | 2.6.1.6, 2.6.1.42 | - | -
L-Valine:2-oxoglutarate aminotransferase | 2-Oxoglutarate + L-Valine ⇌ L-Glutamate + 3-Methyl-2-oxobutanoate | cytosol | 2.6.1.6, 2.6.1.42 | - | -
L-Isoleucine:2-oxoglutarate aminotransferase | 2-Oxoglutarate + L-Isoleucine ⇌ L-Glutamate + 3MOP | cytosol | 2.6.1.6, 2.6.1.42 | - | -